# Cardiolipin Biosynthesis CL(8:0/10:0/i-14:0/17:0) (SMP0306604)

Organism: Mus musculus
Category: Metabolite Pathway / Metabolic

## Description
Cardiolipin (CL) is an important component of the inner mitochondrial membrane where it constitutes about 20% of the total lipid composition. It is essential for the optimal function of numerous enzymes that are involved in mitochondrial energy metabolism (Wikipedia). Cardiolipin biosynthesis occurs mainly in the mitochondria, but there also exists an alternative synthesis route for CDP-diacylglycerol that takes place in the endoplasmic reticulum. This second route may supplement this pathway. All membrane-localized enzymes are coloured dark green in the image. First, dihydroxyacetone phosphate (or glycerone phosphate) from glycolysis is used by the cytosolic enzyme glycerol-3-phosphate dehydrogenase [NAD(+)] to synthesize sn-glycerol 3-phosphate. Second, the mitochondrial outer membrane enzyme glycerol-3-phosphate acyltransferase esterifies an acyl-group to the sn-1 position of sn-glycerol 3-phosphate to form 1-acyl-sn-glycerol 3-phosphate (lysophosphatidic acid or LPA). Third, the enzyme 1-acyl-sn-glycerol-3-phosphate acyltransferase converts LPA into phosphatidic acid (PA or 1,2-diacyl-sn-glycerol 3-phosphate) by esterifying an acyl-group to the sn-2 position of the glycerol backbone. PA is then transferred to the inner mitochondrial membrane to continue cardiolipin synthesis. Fourth, magnesium-dependent phosphatidate cytidylyltransferase catalyzes the conversion of PA into CDP-diacylglycerol. Fifth, CDP-diacylglycerol--glycerol-3-phosphate 3-phosphatidyltransferase synthesizes phosphatidylglycerophosphate (PGP). Sixth, phosphatidylglycerophosphatase and protein-tyrosine phosphatase dephosphorylates PGP to form phosphatidylglycerol (PG). Last, cardiolipin synthase catalyzes the synthesis of cardiolipin by transferring a phosphatidyl group from a second CDP-diacylglycerol to PG. It requires a divalent metal cation cofactor.

## References
PMID 3027100, PMID 3755721, PMID 3015943, PMID 1721057, PMID 16682971, PMID 16141072